One subsystem of Path2Models BMID000000141834, a genome-scale metabolic model of Corynebacterium diphtheriae (strain INCA 402): 3 reactions and 1 gene.
The model assigns no subsystems; reactions are grouped by the KEGG pathway of their KEGG reaction, so a group may be only a fragment of its pathway. Arrows are two-way because the pipeline did not curate directions.

reaction | equation | compartment | EC | gene rule | PMID
acetaldehyde:NAD+ oxidoreductase (CoA-acetylating) | H(+) + NADH(2-) + acetyl-CoA(4-) <-> CoA + acetaldehyde + NAD(+) | intracellular | 1.2.1.10 | MetaCyc_GI1X_2014_MONOMER | -
R05297 | 2-Hydroxy-cis-hex-2,4-dienoate + H2O <-> 4-hydroxy-2-oxohexanoate | intracellular | 4.2.1.132, 4.2.1.80 | - | -
R05298 | pyruvate + propanal <-> 4-hydroxy-2-oxohexanoate | intracellular | 4.1.3.-, 4.1.3.39 | - | -

Subsystem: Xylene degradation